AGORA2 Escherichia coli MS 146 1: Transport, periplasmatic (part 6 of 6)
Organism: Escherichia coli MS 146 1
1155 reactions.

974. SCH 57871 diffusion extracellular to periplasm (SCH_57871tex)
   SCH 57871 [extracellular space] <=> SCH 57871 [periplasm]

975. selenite diffusion extracellular to periplasm (SELNItex)
   selenite [extracellular space] <=> selenite [periplasm]

976. selenate diffusion extracellular to periplasm (SELtex)
   selenate [extracellular space] <=> selenate [periplasm]

977. D-serine diffusion extracellular to periplasm (SER_Dtex)
   D-serine [extracellular space] <=> D-serine [periplasm]

978. d_Serine transport via proton symport, periplasmatic (DSERt2rpp)
   H+ [periplasm] + D-serine [periplasm] <=> H+ [cytosol] + D-serine [cytosol]

979. L-serine diffusion extracellular to periplasm (SER_Ltex)
   L-serine [extracellular space] <=> L-serine [periplasm]

980. Major Facilitator (Mfs) Tcdb:2.A.18.8.1, periplasmatic (r2471pp)
   H+ [periplasm] + L-serine [periplasm] => H+ [cytosol] + L-serine [cytosol]

981. Major Facilitator (Mfs) Tcdb:2.A.1.44.1, periplasmatic (r2526pp)
   L-serine [periplasm] <=> L-serine [cytosol]

982. Nw 1689 Acyl Glucuronide diffusion extracellular to periplasm (SFND_1689_GLCtex)
   Nw 1689 Acyl Glucuronide [extracellular space] <=> Nw 1689 Acyl Glucuronide [periplasm]

983. Glucuronate transport in via proton symport Nw 1689 Acyl Glucuronide, periplasmatic (SFND_1689_GLCt2pp)
   H+ [periplasm] + Nw 1689 Acyl Glucuronide [periplasm] => H+ [cytosol] + Nw 1689 Acyl Glucuronide [cytosol]

984. beta-glucuronidase reaction product export Nw 1689 (N-Dealkylated Safinamide), periplasmatic (SFND_1689tepp)
   Nw 1689 (N-Dealkylated Safinamide) [cytosol] => Nw 1689 (N-Dealkylated Safinamide) [periplasm]

985. Nw 1689 (N-Dealkylated Safinamide) diffusion extracellular to periplasm (SFND_1689tex)
   Nw 1689 (N-Dealkylated Safinamide) [extracellular space] <=> Nw 1689 (N-Dealkylated Safinamide) [periplasm]

986. Sulfathiazole Glucuronide diffusion extracellular to periplasm (SFTZ_GLCtex)
   Sulfathiazole Glucuronide [extracellular space] <=> Sulfathiazole Glucuronide [periplasm]

987. Glucuronate transport in via proton symport Sulfathiazole Glucuronide, periplasmatic (SFTZ_GLCt2pp)
   H+ [periplasm] + Sulfathiazole Glucuronide [periplasm] => H+ [cytosol] + Sulfathiazole Glucuronide [cytosol]

988. beta-glucuronidase reaction product export Sulfathiazole, periplasmatic (SFTZtepp)
   Sulfathiazole [cytosol] => Sulfathiazole [periplasm]

989. Sulfathiazole diffusion extracellular to periplasm (SFTZtex)
   Sulfathiazole [extracellular space] <=> Sulfathiazole [periplasm]

990. Siroheme diffusion extracellular to periplasm (SHEMEtex)
   Siroheme [extracellular space] <=> Siroheme [periplasm]

991. Siroheme transport via ABC system, periplasmatic (SHEMEabcpp)
   ATP [cytosol] + H2O [cytosol] + Siroheme [periplasm] => ADP [cytosol] + H+ [cytosol] + phosphate [cytosol] + Siroheme [cytosol]

992. simvastatin-acyl-glucuronide diffusion extracellular to periplasm (SIMVGLUCtex)
   simvastatin-acyl-glucuronide [extracellular space] <=> simvastatin-acyl-glucuronide [periplasm]

993. Glucuronate transport in via proton symport simvastatin-acyl-glucuronide, periplasmatic (SIMVGLUCt2pp)
   H+ [periplasm] + simvastatin-acyl-glucuronide [periplasm] => H+ [cytosol] + simvastatin-acyl-glucuronide [cytosol]

994. 2-Sulfamoylacetylphenol Glucuronide diffusion extracellular to periplasm (SMAP_GLCtex)
   2-Sulfamoylacetylphenol Glucuronide [extracellular space] <=> 2-Sulfamoylacetylphenol Glucuronide [periplasm]

995. Glucuronate transport in via proton symport 2-Sulfamoylacetylphenol Glucuronide, periplasmatic (SMAP_GLCt2pp)
   H+ [periplasm] + 2-Sulfamoylacetylphenol Glucuronide [periplasm] => H+ [cytosol] + 2-Sulfamoylacetylphenol Glucuronide [cytosol]

996. beta-glucuronidase reaction product export 2-Sulfamoylacetylphenol, periplasmatic (SMAPtepp)
   2-Sulfamoylacetylphenol [cytosol] => 2-Sulfamoylacetylphenol [periplasm]

997. 2-Sulfamoylacetylphenol diffusion extracellular to periplasm (SMAPtex)
   2-Sulfamoylacetylphenol [extracellular space] <=> 2-Sulfamoylacetylphenol [periplasm]

998. beta-glucuronidase reaction product export simvastatin dihydroxy acid form, periplasmatic (SMVACIDtepp)
   simvastatin dihydroxy acid form [cytosol] => simvastatin dihydroxy acid form [periplasm]

999. simvastatin dihydroxy acid form diffusion extracellular to periplasm (SMVACIDtex)
   simvastatin dihydroxy acid form [extracellular space] <=> simvastatin dihydroxy acid form [periplasm]

1000. SN38 glucuronide diffusion extracellular to periplasm (SN38Gtex)
   SN38 glucuronide [extracellular space] <=> SN38 glucuronide [periplasm]

1001. Glucuronate transport in via proton symport SN38 glucuronide, periplasmatic (SN38Gt2pp)
   H+ [periplasm] + SN38 glucuronide [periplasm] => H+ [cytosol] + SN38 glucuronide [cytosol]

1002. beta-glucuronidase reaction product export SN-38 (active metabolite of irinotecan), periplasmatic (SN38tepp)
   SN-38 [cytosol] => SN-38 [periplasm]

1003. SN-38 diffusion extracellular to periplasm (SN38tex)
   SN-38 [extracellular space] <=> SN-38 [periplasm]

1004. sulfate diffusion extracellular to periplasm (SO4tex)
   sulfate [extracellular space] <=> sulfate [periplasm]

1005. sulfate transport in via proton symport, periplasmatic (SO4t2pp)
   H+ [periplasm] + sulfate [periplasm] <=> H+ [cytosol] + sulfate [cytosol]

1006. sulfate transport via ABC system, periplasmatic (SULabcpp), EC 3.6.3.25
   ATP [cytosol] + H2O [cytosol] + sulfate [periplasm] => ADP [cytosol] + H+ [cytosol] + phosphate [cytosol] + sulfate [cytosol]

1007. Spermidine diffusion extracellular to periplasm (SPMDtex)
   Spermidine [extracellular space] <=> Spermidine [periplasm]

1008. spermidine transport via ABC system, periplasmatic (SPMDabcpp), EC 3.6.3.31
   ATP [cytosol] + H2O [cytosol] + Spermidine [periplasm] => ADP [cytosol] + H+ [cytosol] + phosphate [cytosol] + Spermidine [cytosol]

1009. Sulfinpyrazone Glucuronide diffusion extracellular to periplasm (SPZ_GLCtex)
   Sulfinpyrazone Glucuronide [extracellular space] <=> Sulfinpyrazone Glucuronide [periplasm]

1010. Glucuronate transport in via proton symport Sulfinpyrazone Glucuronide, periplasmatic (SPZ_GLCt2pp)
   H+ [periplasm] + Sulfinpyrazone Glucuronide [periplasm] => H+ [cytosol] + Sulfinpyrazone Glucuronide [cytosol]

1011. Sulfinpyrazone Sulfone Glucuronide diffusion extracellular to periplasm (SPZ_SFN_GLCtex)
   Sulfinpyrazone Sulfone Glucuronide [extracellular space] <=> Sulfinpyrazone Sulfone Glucuronide [periplasm]

1012. Glucuronate transport in via proton symport Sulfinpyrazone Sulfone Glucuronide, periplasmatic (SPZ_SFN_GLCt2pp)
   H+ [periplasm] + Sulfinpyrazone Sulfone Glucuronide [periplasm] => H+ [cytosol] + Sulfinpyrazone Sulfone Glucuronide [cytosol]

1013. beta-glucuronidase reaction product export Sulfinpyrazone Sulfone, periplasmatic (SPZ_SFNtepp)
   Sulfinpyrazone Sulfone [cytosol] => Sulfinpyrazone Sulfone [periplasm]

1014. Sulfinpyrazone Sulfone diffusion extracellular to periplasm (SPZ_SFNtex)
   Sulfinpyrazone Sulfone [extracellular space] <=> Sulfinpyrazone Sulfone [periplasm]

1015. beta-glucuronidase reaction product export Sulfinpyrazone, periplasmatic (SPZtepp)
   Sulfinpyrazone [cytosol] => Sulfinpyrazone [periplasm]

1016. Sulfinpyrazone diffusion extracellular to periplasm (SPZtex)
   Sulfinpyrazone [extracellular space] <=> Sulfinpyrazone [periplasm]

1017. Sitagliptin M3 (Ether Glucuronide Conjugate Of A Hydroxylated Derivative) diffusion extracellular to periplasm (STG_M3tex)
   Sitagliptin M3 (Ether Glucuronide Conjugate Of A Hydroxylated Derivative) [extracellular space] <=> Sitagliptin M3 (Ether Glucuronide Conjugate Of A Hydroxylated Derivative) [periplasm]

1018. Glucuronate transport in via proton symport Sitagliptin M3 (Ether Glucuronide Conjugate Of A Hydroxylated Derivative), periplasm... <Preview truncated at 128 characters> (STG_M3t2pp)
   H+ [periplasm] + Sitagliptin M3 (Ether Glucuronide Conjugate Of A Hydroxylated Derivative) [periplasm] => H+ [cytosol] + Sitagliptin M3 (Ether Glucuronide Conjugate Of A Hydroxylated Derivative) [cytosol]

1019. Sitagliptin M4 (N-Carbomyl Glucuronide Conjugate) diffusion extracellular to periplasm (STG_M4tex)
   Sitagliptin M4 (N-Carbomyl Glucuronide Conjugate) [extracellular space] <=> Sitagliptin M4 (N-Carbomyl Glucuronide Conjugate) [periplasm]

1020. Glucuronate transport in via proton symport Sitagliptin M4 (N-Carbomyl Glucuronide Conjugate), periplasmatic (STG_M4t2pp)
   H+ [periplasm] + Sitagliptin M4 (N-Carbomyl Glucuronide Conjugate) [periplasm] => H+ [cytosol] + Sitagliptin M4 (N-Carbomyl Glucuronide Conjugate) [cytosol]

1021. beta-glucuronidase reaction product export Sitagliptin, periplasmatic (STGtepp)
   Sitagliptin [cytosol] => Sitagliptin [periplasm]

1022. Sitagliptin diffusion extracellular to periplasm (STGtex)
   Sitagliptin [extracellular space] <=> Sitagliptin [periplasm]

1023. Stachyose diffusion extracellular to periplasm (STYStex)
   Stachyose [extracellular space] <=> Stachyose [periplasm]

1024. stachyose transport via ABC system (import), periplasmatic (STYSabcpp)
   ATP [cytosol] + H2O [cytosol] + Stachyose [periplasm] => ADP [cytosol] + H+ [cytosol] + phosphate [cytosol] + Stachyose [cytosol]

1025. Sucrose diffusion extracellular to periplasm (SUCRtex)
   Sucrose [extracellular space] <=> Sucrose [periplasm]

1026. sucrose transport via PEP:Pyr PTS, periplasmatic (SUCptspp)
   Phosphoenolpyruvate [cytosol] + Sucrose [periplasm] => Pyruvate [cytosol] + Sucrose 6-phosphate [cytosol]

1027. sulfoacetate diffusion extracellular to periplasm (SULFACtex)
   sulfoacetate [extracellular space] <=> sulfoacetate [periplasm]

1028. sulfoacetate transport via ABC system, periplasmatic (SULFACabcpp)
   ATP [cytosol] + H2O [cytosol] + sulfoacetate [periplasm] => ADP [cytosol] + H+ [cytosol] + phosphate [cytosol] + sulfoacetate [cytosol]

1029. S-4-Hydroxywarfarin Glucuronate diffusion extracellular to periplasm (S_4OH_WARF_GLCtex)
   S-4-Hydroxywarfarin Glucuronate [extracellular space] <=> S-4-Hydroxywarfarin Glucuronate [periplasm]

1030. Glucuronate transport in via proton symport S-4-Hydroxywarfarin Glucuronate, periplasmatic (S_4OH_WARF_GLCt2pp)
   S-4-Hydroxywarfarin Glucuronate [periplasm] + H+ [periplasm] => S-4-Hydroxywarfarin Glucuronate [cytosol] + H+ [cytosol]

1031. beta-glucuronidase reaction product export S-4-Hydroxywarfarin, periplasmatic (S_4OH_WARFtepp)
   S-4-Hydroxywarfarin [cytosol] => S-4-Hydroxywarfarin [periplasm]

1032. S-4-Hydroxywarfarin diffusion extracellular to periplasm (S_4OH_WARFtex)
   S-4-Hydroxywarfarin [extracellular space] <=> S-4-Hydroxywarfarin [periplasm]

1033. S-6-Hydroxywarfarin Glucuronate diffusion extracellular to periplasm (S_6OH_WARF_GLCtex)
   S-6-Hydroxywarfarin Glucuronate [extracellular space] <=> S-6-Hydroxywarfarin Glucuronate [periplasm]

1034. Glucuronate transport in via proton symport S-6-Hydroxywarfarin Glucuronate, periplasmatic (S_6OH_WARF_GLCt2pp)
   S-6-Hydroxywarfarin Glucuronate [periplasm] + H+ [periplasm] => S-6-Hydroxywarfarin Glucuronate [cytosol] + H+ [cytosol]

1035. beta-glucuronidase reaction product export S-6-Hydroxywarfarin, periplasmatic (S_6OH_WARFtepp)
   S-6-Hydroxywarfarin [cytosol] => S-6-Hydroxywarfarin [periplasm]

1036. S-6-Hydroxywarfarin diffusion extracellular to periplasm (S_6OH_WARFtex)
   S-6-Hydroxywarfarin [extracellular space] <=> S-6-Hydroxywarfarin [periplasm]

1037. D-Tagaturonate diffusion extracellular to periplasm (TAGURtex)
   D-Tagaturonate [extracellular space] <=> D-Tagaturonate [periplasm]

1038. D-Tagaturonate transport via ABC system, periplasmatic (TAGURabcpp)
   ATP [cytosol] + H2O [cytosol] + D-Tagaturonate [periplasm] => ADP [cytosol] + H+ [cytosol] + phosphate [cytosol] + D-Tagaturonate [cytosol]

1039. N-(2-Methyl-3-Chlorophenyl)-Anthranilic Acid diffusion extracellular to periplasm (TATtex)
   N-(2-Methyl-3-Chlorophenyl)-Anthranilic Acid [extracellular space] <=> N-(2-Methyl-3-Chlorophenyl)-Anthranilic Acid [periplasm]

1040. Glucuronate transport in via proton symport N-(2-Methyl-3-Chlorophenyl)-Anthranilic Acid, periplasmatic (TATt2pp)
   H+ [periplasm] + N-(2-Methyl-3-Chlorophenyl)-Anthranilic Acid [periplasm] => H+ [cytosol] + N-(2-Methyl-3-Chlorophenyl)-Anthranilic Acid [cytosol]

1041. Taurine diffusion extracellular to periplasm (TAURtex)
   Taurine [extracellular space] <=> Taurine [periplasm]

1042. taurine transport via ABC system, periplasmatic (TAURabcpp), EC 3.6.3.36
   ATP [cytosol] + H2O [cytosol] + Taurine [periplasm] => ADP [cytosol] + H+ [cytosol] + phosphate [cytosol] + Taurine [cytosol]

1043. Taurocholate diffusion extracellular to periplasm (TCHOLAtex)
   taurocholate [extracellular space] <=> taurocholate [periplasm]

1044. taurochenodeoxycholate diffusion extracellular to periplasm (TDCHOLAtex)
   taurochenodeoxycholate [extracellular space] <=> taurochenodeoxycholate [periplasm]

1045. Taurodeoxycholic acid diffusion extracellular to periplasm (TDECHOLAtex)
   Taurodeoxycholic acid [extracellular space] <=> Taurodeoxycholic acid [periplasm]

1046. Troglitazone Glucuronide diffusion extracellular to periplasm (TGZ_GLCtex)
   Troglitazone Glucuronide [extracellular space] <=> Troglitazone Glucuronide [periplasm]

1047. Glucuronate transport in via proton symport Troglitazone Glucuronide, periplasmatic (TGZ_GLCt2pp)
   H+ [periplasm] + Troglitazone Glucuronide [periplasm] => H+ [cytosol] + Troglitazone Glucuronide [cytosol]

1048. beta-glucuronidase reaction product export Troglitazone, periplasmatic (TGZtepp)
   Troglitazone [cytosol] => Troglitazone [periplasm]

1049. Troglitazone diffusion extracellular to periplasm (TGZtex)
   Troglitazone [extracellular space] <=> Troglitazone [periplasm]

1050. Tetrahydrofolate secretion, periplasmatic (THFtepp)
   5,6,7,8-Tetrahydrofolate [cytosol] => 5,6,7,8-Tetrahydrofolate [periplasm]

1051. 5,6,7,8-Tetrahydrofolate diffusion extracellular to periplasm (THFtex)
   5,6,7,8-Tetrahydrofolate [extracellular space] <=> 5,6,7,8-Tetrahydrofolate [periplasm]

1052. Thiamin diffusion extracellular to periplasm (THMtex)
   Thiamin [extracellular space] <=> Thiamin [periplasm]

1053. thiamine transport via ABC system, periplasmatic (THMabcpp)
   ATP [cytosol] + H2O [cytosol] + Thiamin [periplasm] => ADP [cytosol] + H+ [cytosol] + phosphate [cytosol] + Thiamin [cytosol]

1054. Thiamine export via diffusion, periplasmatic (THMtepp)
   Thiamin [cytosol] => Thiamin [periplasm]

1055. L-threonine diffusion extracellular to periplasm (THR_Ltex)
   L-threonine [extracellular space] <=> L-threonine [periplasm]

1056. L-threonine reversible transport via proton symport, periplasmatic (THRt2rpp)
   H+ [periplasm] + L-threonine [periplasm] <=> H+ [cytosol] + L-threonine [cytosol]

1057. beta-glucuronidase reaction product export thiomethyl-sulphoxide-conjugate-acetaminophen, periplasmatic (THSACMPtepp)
   thiomethyl-sulphoxide-conjugate-acetaminophen [cytosol] => thiomethyl-sulphoxide-conjugate-acetaminophen [periplasm]

1058. thiomethyl-sulphoxide-conjugate-acetaminophen diffusion extracellular to periplasm (THSACMPtex)
   thiomethyl-sulphoxide-conjugate-acetaminophen [extracellular space] <=> thiomethyl-sulphoxide-conjugate-acetaminophen [periplasm]

1059. Thymidine diffusion extracellular to periplasm (THYMDtex)
   Thymidine [extracellular space] <=> Thymidine [periplasm]

1060. Thymidine Transport in via Proton Symport Reversible, periplasmatic (THMDt2rpp)
   H+ [periplasm] + Thymidine [periplasm] <=> H+ [cytosol] + Thymidine [cytosol]

1061. Thymidine Transport in via Sodium Symport, periplasmatic (THMDt4pp)
   Sodium [periplasm] + Thymidine [periplasm] => Sodium [cytosol] + Thymidine [cytosol]

1062. beta-glucuronidase reaction product export Tolfenamic Acid 1A, periplasmatic (TLF_A_1Atepp)
   Tolfenamic Acid 1A [cytosol] => Tolfenamic Acid 1A [periplasm]

1063. Tolfenamic Acid 1A diffusion extracellular to periplasm (TLF_A_1Atex)
   Tolfenamic Acid 1A [extracellular space] <=> Tolfenamic Acid 1A [periplasm]

1064. beta-glucuronidase reaction product export Tolfenamic Acid 1B, periplasmatic (TLF_A_1Btepp)
   Tolfenamic Acid 1B [cytosol] => Tolfenamic Acid 1B [periplasm]

1065. Tolfenamic Acid 1B diffusion extracellular to periplasm (TLF_A_1Btex)
   Tolfenamic Acid 1B [extracellular space] <=> Tolfenamic Acid 1B [periplasm]

1066. beta-glucuronidase reaction product export Tolfenamic Acid 1X, periplasmatic (TLF_A_1Xtepp)
   Tolfenamic Acid 1X [cytosol] => Tolfenamic Acid 1X [periplasm]

1067. Tolfenamic Acid 1X diffusion extracellular to periplasm (TLF_A_1Xtex)
   Tolfenamic Acid 1X [extracellular space] <=> Tolfenamic Acid 1X [periplasm]

1068. beta-glucuronidase reaction product export Tolfenamic Acid 2A, periplasmatic (TLF_A_2Atepp)
   Tolfenamic Acid 2A [cytosol] => Tolfenamic Acid 2A [periplasm]

1069. Tolfenamic Acid 2A diffusion extracellular to periplasm (TLF_A_2Atex)
   Tolfenamic Acid 2A [extracellular space] <=> Tolfenamic Acid 2A [periplasm]

1070. beta-glucuronidase reaction product export Tolfenamic Acid 2, periplasmatic (TLF_A_2tepp)
   Tolfenamic Acid 2 [cytosol] => Tolfenamic Acid 2 [periplasm]

1071. Tolfenamic Acid 2 diffusion extracellular to periplasm (TLF_A_2tex)
   Tolfenamic Acid 2 [extracellular space] <=> Tolfenamic Acid 2 [periplasm]

1072. beta-glucuronidase reaction product export Tolfenamic Acid 3, periplasmatic (TLF_A_3tepp)
   Tolfenamic Acid 3 [cytosol] => Tolfenamic Acid 3 [periplasm]

1073. Tolfenamic Acid 3 diffusion extracellular to periplasm (TLF_A_3tex)
   Tolfenamic Acid 3 [extracellular space] <=> Tolfenamic Acid 3 [periplasm]

1074. beta-glucuronidase reaction product export Tolfenamic Acid 4, periplasmatic (TLF_A_4tepp)
   Tolfenamic Acid 4 [cytosol] => Tolfenamic Acid 4 [periplasm]

1075. Tolfenamic Acid 4 diffusion extracellular to periplasm (TLF_A_4tex)
   Tolfenamic Acid 4 [extracellular space] <=> Tolfenamic Acid 4 [periplasm]

1076. N-(2-Hydroxymethyl-3-Chlorophenyl)-Anthranilic Acid  diffusion extracellular to periplasm (TLF_A_M1tex)
   N-(2-Hydroxymethyl-3-Chlorophenyl)-Anthranilic Acid [extracellular space] <=> N-(2-Hydroxymethyl-3-Chlorophenyl)-Anthranilic Acid [periplasm]

1077. Glucuronate transport in via proton symport N-(2-Hydroxymethyl-3-Chlorophenyl)-Anthranilic Acid, periplasmatic (TLF_A_M1t2pp)
   H+ [periplasm] + N-(2-Hydroxymethyl-3-Chlorophenyl)-Anthranilic Acid [periplasm] => H+ [cytosol] + N-(2-Hydroxymethyl-3-Chlorophenyl)-Anthranilic Acid [cytosol]

1078. N-(2-Hydroxymethyl-3-Chloro-4-Hydroxyphenyl)-Anthranilic Acid  diffusion extracellular to periplasm (TLF_A_M2tex)
   N-(2-Hydroxymethyl-3-Chloro-4-Hydroxyphenyl)-Anthranilic Acid [extracellular space] <=> N-(2-Hydroxymethyl-3-Chloro-4-Hydroxyphenyl)-Anthranilic Acid [periplasm]

1079. Glucuronate transport in via proton symport N-(2-Hydroxymethyl-3-Chloro-4-Hydroxyphenyl)-Anthranilic Acid, periplasmatic (TLF_A_M2t2pp)
   H+ [periplasm] + N-(2-Hydroxymethyl-3-Chloro-4-Hydroxyphenyl)-Anthranilic Acid [periplasm] => H+ [cytosol] + N-(2-Hydroxymethyl-3-Chloro-4-Hydroxyphenyl)-Anthranilic Acid [cytosol]

1080. N-(2-Formyl-3-Chlorophenyl) Anthranilic Acid  diffusion extracellular to periplasm (TLF_A_M3tex)
   N-(2-Formyl-3-Chlorophenyl) Anthranilic Acid [extracellular space] <=> N-(2-Formyl-3-Chlorophenyl) Anthranilic Acid [periplasm]

1081. Glucuronate transport in via proton symport N-(2-Formyl-3-Chlorophenyl) Anthranilic Acid, periplasmatic (TLF_A_M3t2pp)
   H+ [periplasm] + N-(2-Formyl-3-Chlorophenyl) Anthranilic Acid [periplasm] => H+ [cytosol] + N-(2-Formyl-3-Chlorophenyl) Anthranilic Acid [cytosol]

1082. Tolfenamic Acid M4A diffusion extracellular to periplasm (TLF_A_M4Atex)
   Tolfenamic Acid M4A [extracellular space] <=> Tolfenamic Acid M4A [periplasm]

1083. Glucuronate transport in via proton symport Tolfenamic Acid M4A, periplasmatic (TLF_A_M4At2pp)
   H+ [periplasm] + Tolfenamic Acid M4A [periplasm] => H+ [cytosol] + Tolfenamic Acid M4A [cytosol]

1084. N-(2-Methyl-3- Chloro-4-Hydroxyphenyl)-Anthranilic Acid  diffusion extracellular to periplasm (TLF_A_M4tex)
   N-(2-Methyl-3- Chloro-4-Hydroxyphenyl)-Anthranilic Acid [extracellular space] <=> N-(2-Methyl-3- Chloro-4-Hydroxyphenyl)-Anthranilic Acid [periplasm]

1085. Glucuronate transport in via proton symport N-(2-Methyl-3- Chloro-4-Hydroxyphenyl)-Anthranilic Acid, periplasmatic (TLF_A_M4t2pp)
   H+ [periplasm] + N-(2-Methyl-3- Chloro-4-Hydroxyphenyl)-Anthranilic Acid [periplasm] => H+ [cytosol] + N-(2-Methyl-3- Chloro-4-Hydroxyphenyl)-Anthranilic Acid [cytosol]

1086. Tolfenamic Acid M5A diffusion extracellular to periplasm (TLF_A_M5Atex)
   Tolfenamic Acid M5A [extracellular space] <=> Tolfenamic Acid M5A [periplasm]

1087. Glucuronate transport in via proton symport Tolfenamic Acid M5A, periplasmatic (TLF_A_M5At2pp)
   H+ [periplasm] + Tolfenamic Acid M5A [periplasm] => H+ [cytosol] + Tolfenamic Acid M5A [cytosol]

1088. Tolfenamic Acid M5B diffusion extracellular to periplasm (TLF_A_M5Btex)
   Tolfenamic Acid M5B [extracellular space] <=> Tolfenamic Acid M5B [periplasm]

1089. Glucuronate transport in via proton symport Tolfenamic Acid M5B, periplasmatic (TLF_A_M5Bt2pp)
   H+ [periplasm] + Tolfenamic Acid M5B [periplasm] => H+ [cytosol] + Tolfenamic Acid M5B [cytosol]

1090. N-(2-Methyl-3-Chloro-5-Hydroxyphenyl)-Anthranilic Acid  diffusion extracellular to periplasm (TLF_A_M5tex)
   N-(2-Methyl-3-Chloro-5-Hydroxyphenyl)-Anthranilic Acid [extracellular space] <=> N-(2-Methyl-3-Chloro-5-Hydroxyphenyl)-Anthranilic Acid [periplasm]

1091. Glucuronate transport in via proton symport N-(2-Methyl-3-Chloro-5-Hydroxyphenyl)-Anthranilic Acid, periplasmatic (TLF_A_M5t2pp)
   H+ [periplasm] + N-(2-Methyl-3-Chloro-5-Hydroxyphenyl)-Anthranilic Acid [periplasm] => H+ [cytosol] + N-(2-Methyl-3-Chloro-5-Hydroxyphenyl)-Anthranilic Acid [cytosol]

1092. beta-glucuronidase reaction product export N-(2-Methyl-3-Chloro-5-Hydroxyphenyl)-Anthranilic Acid, periplasmatic (TLF_A_M5tepp)
   N-(2-Methyl-3-Chloro-5-Hydroxyphenyl)-Anthranilic Acid [cytosol] => N-(2-Methyl-3-Chloro-5-Hydroxyphenyl)-Anthranilic Acid [periplasm]

1093. N-(2-Carboxy-3-Chlorophenyl)-Anthranilic Acid  diffusion extracellular to periplasm (TLF_A_M6tex)
   N-(2-Carboxy-3-Chlorophenyl)-Anthranilic Acid [extracellular space] <=> N-(2-Carboxy-3-Chlorophenyl)-Anthranilic Acid [periplasm]

1094. Glucuronate transport in via proton symport N-(2-Carboxy-3-Chlorophenyl)-Anthranilic Acid, periplasmatic (TLF_A_M6t2pp)
   H+ [periplasm] + N-(2-Carboxy-3-Chlorophenyl)-Anthranilic Acid [periplasm] => H+ [cytosol] + N-(2-Carboxy-3-Chlorophenyl)-Anthranilic Acid [cytosol]

1095. N-(2-Methyl-3-Chloro-4-Metoxyphenyl)-Anthranilic Acid  diffusion extracellular to periplasm (TLF_A_M9tex)
   N-(2-Methyl-3-Chloro-4-Metoxyphenyl)-Anthranilic Acid [extracellular space] <=> N-(2-Methyl-3-Chloro-4-Metoxyphenyl)-Anthranilic Acid [periplasm]

1096. Glucuronate transport in via proton symport N-(2-Methyl-3-Chloro-4-Metoxyphenyl)-Anthranilic Acid, periplasmatic (TLF_A_M9t2pp)
   H+ [periplasm] + N-(2-Methyl-3-Chloro-4-Metoxyphenyl)-Anthranilic Acid [periplasm] => H+ [cytosol] + N-(2-Methyl-3-Chloro-4-Metoxyphenyl)-Anthranilic Acid [cytosol]

1097. beta-glucuronidase reaction product export Tolfenamic Acid, periplasmatic (TLF_Atepp)
   Tolfenamic Acid [cytosol] => Tolfenamic Acid [periplasm]

1098. Tolfenamic Acid diffusion extracellular to periplasm (TLF_Atex)
   Tolfenamic Acid [extracellular space] <=> Tolfenamic Acid [periplasm]

1099. Telmisartan Glucuronide diffusion extracellular to periplasm (TLMS_GLCtex)
   Telmisartan Glucuronide [extracellular space] <=> Telmisartan Glucuronide [periplasm]

1100. Glucuronate transport in via proton symport Telmisartan Glucuronide, periplasmatic (TLMS_GLCt2pp)
   H+ [periplasm] + Telmisartan Glucuronide [periplasm] => H+ [cytosol] + Telmisartan Glucuronide [cytosol]

1101. beta-glucuronidase reaction product export Telmisartan, periplasmatic (TLMStepp)
   Telmisartan [cytosol] => Telmisartan [periplasm]

1102. Telmisartan diffusion extracellular to periplasm (TLMStex)
   Telmisartan [extracellular space] <=> Telmisartan [periplasm]

1103. beta-glucuronidase reaction product export thiomethyl-conjugate-acetaminophen, periplasmatic (TMACMPtepp)
   thiomethyl-conjugate-acetaminophen [cytosol] => thiomethyl-conjugate-acetaminophen [periplasm]

1104. thiomethyl-conjugate-acetaminophen diffusion extracellular to periplasm (TMACMPtex)
   thiomethyl-conjugate-acetaminophen [extracellular space] <=> thiomethyl-conjugate-acetaminophen [periplasm]

1105. Trimethylamine N-oxide diffusion extracellular to periplasm (TMAOtex)
   Trimethylamine N-oxide [extracellular space] <=> Trimethylamine N-oxide [periplasm]

1106. trimethylamine diffusion extracellular to periplasm (TMAtex)
   trimethylamine [extracellular space] <=> trimethylamine [periplasm]

1107. Tolcapone N-Acetyl Amino Glucuronide diffusion extracellular to periplasm (TOLCP_AC_GLCtex)
   Tolcapone N-Acetyl Amino Glucuronide [extracellular space] <=> Tolcapone N-Acetyl Amino Glucuronide [periplasm]

1108. Glucuronate transport in via proton symport Tolcapone N-Acetyl Amino Glucuronide, periplasmatic (TOLCP_AC_GLCt2pp)
   H+ [periplasm] + Tolcapone N-Acetyl Amino Glucuronide [periplasm] => H+ [cytosol] + Tolcapone N-Acetyl Amino Glucuronide [cytosol]

1109. beta-glucuronidase reaction product export Tolcapone N-Acetyl Amino Metabolite, periplasmatic (TOLCP_ACtepp)
   Tolcapone N-Acetyl Amino Metabolite [cytosol] => Tolcapone N-Acetyl Amino Metabolite [periplasm]

1110. Tolcapone N-Acetyl Amino Metabolite diffusion extracellular to periplasm (TOLCP_ACtex)
   Tolcapone N-Acetyl Amino Metabolite [extracellular space] <=> Tolcapone N-Acetyl Amino Metabolite [periplasm]

1111. Tolcapone Amine Glucuronide diffusion extracellular to periplasm (TOLCP_AM_GLCtex)
   Tolcapone Amine Glucuronide [extracellular space] <=> Tolcapone Amine Glucuronide [periplasm]

1112. Glucuronate transport in via proton symport Tolcapone Amine Glucuronide, periplasmatic (TOLCP_AM_GLCt2pp)
   H+ [periplasm] + Tolcapone Amine Glucuronide [periplasm] => H+ [cytosol] + Tolcapone Amine Glucuronide [cytosol]

1113. beta-glucuronidase reaction product export Tolcapone Amine Derivative, periplasmatic (TOLCP_AMtepp)
   Tolcapone Amine Derivative [cytosol] => Tolcapone Amine Derivative [periplasm]

1114. Tolcapone Amine Derivative diffusion extracellular to periplasm (TOLCP_AMtex)
   Tolcapone Amine Derivative [extracellular space] <=> Tolcapone Amine Derivative [periplasm]

1115. Tolcapone 3-Beta-D-Glucuronide diffusion extracellular to periplasm (TOLCP_GLCtex)
   Tolcapone 3-Beta-D-Glucuronide [extracellular space] <=> Tolcapone 3-Beta-D-Glucuronide [periplasm]

1116. Glucuronate transport in via proton symport Tolcapone 3-Beta-D-Glucuronide, periplasmatic (TOLCP_GLCt2pp)
   H+ [periplasm] + Tolcapone 3-Beta-D-Glucuronide [periplasm] => H+ [cytosol] + Tolcapone 3-Beta-D-Glucuronide [cytosol]

1117. beta-glucuronidase reaction product export Tolcapone?Ñ?è, periplasmatic (TOLCPtepp)
   Tolcapone [cytosol] => Tolcapone [periplasm]

1118. Tolcapone?Ñ?è diffusion extracellular to periplasm (TOLCPtex)
   Tolcapone [extracellular space] <=> Tolcapone [periplasm]

1119. beta-glucuronidase reaction product export Tempol Hydroxylamine, periplasmatic (TPNOHtepp)
   Tempol Hydroxylamine [cytosol] => Tempol Hydroxylamine [periplasm]

1120. Tempol Hydroxylamine diffusion extracellular to periplasm (TPNOHtex)
   Tempol Hydroxylamine [extracellular space] <=> Tempol Hydroxylamine [periplasm]

1121. Tempol 1-O-Glucuronide And 4-O-Glucoside diffusion extracellular to periplasm (TPNO_1GLC_4Gtex)
   Tempol 1-O-Glucuronide And 4-O-Glucoside [extracellular space] <=> Tempol 1-O-Glucuronide And 4-O-Glucoside [periplasm]

1122. Glucuronate transport in via proton symport Tempol 1-O-Glucuronide And 4-O-Glucoside, periplasmatic (TPNO_1GLC_4Gt2pp)
   H+ [periplasm] + Tempol 1-O-Glucuronide And 4-O-Glucoside [periplasm] => H+ [cytosol] + Tempol 1-O-Glucuronide And 4-O-Glucoside [cytosol]

1123. Tempol 4-O-Glucuronide diffusion extracellular to periplasm (TPNO_4GLCtex)
   Tempol 4-O-Glucuronide [extracellular space] <=> Tempol 4-O-Glucuronide [periplasm]

1124. Glucuronate transport in via proton symport Tempol 4-O-Glucuronide, periplasmatic (TPNO_4GLCt2pp)
   H+ [periplasm] + Tempol 4-O-Glucuronide [periplasm] => H+ [cytosol] + Tempol 4-O-Glucuronide [cytosol]

1125. beta-glucuronidase reaction product export Tempol 4-O-Glucoside, periplasmatic (TPNO_4Gtepp)
   Tempol 4-O-Glucoside [cytosol] => Tempol 4-O-Glucoside [periplasm]

1126. Tempol 4-O-Glucoside diffusion extracellular to periplasm (TPNO_4Gtex)
   Tempol 4-O-Glucoside [extracellular space] <=> Tempol 4-O-Glucoside [periplasm]

1127. Trehalose diffusion extracellular to periplasm (TREtex)
   Trehalose [extracellular space] <=> Trehalose [periplasm]

1128. trehalose transport via PEP:Pyr PTS, periplasmatic (TREptspp), EC 2.7.1.69
   Phosphoenolpyruvate [cytosol] + Trehalose [periplasm] => Pyruvate [cytosol] + alpha,alpha-Trehalose 6-phosphate [cytosol]

1129. L-tryptophan diffusion extracellular to periplasm (TRP_Ltex)
   L-tryptophan [extracellular space] <=> L-tryptophan [periplasm]

1130. L-tryptophan reversible transport via proton symport, periplasmatic (TRPt2rpp)
   H+ [periplasm] + L-tryptophan [periplasm] <=> H+ [cytosol] + L-tryptophan [cytosol]

1131. thiomethyl-sulphoxide-acetaminophen-glucuronide diffusion extracellular to periplasm (TSACMGLUCtex)
   thiomethyl-sulphoxide-acetaminophen-glucuronide [extracellular space] <=> thiomethyl-sulphoxide-acetaminophen-glucuronide [periplasm]

1132. Glucuronate transport in via proton symport thiomethyl-sulphoxide-acetaminophen-glucuronide, periplasmatic (TSACMGLUCt2pp)
   H+ [periplasm] + thiomethyl-sulphoxide-acetaminophen-glucuronide [periplasm] => H+ [cytosol] + thiomethyl-sulphoxide-acetaminophen-glucuronide [cytosol]

1133. thiosulfate(2-) diffusion extracellular to periplasm (TSULtex)
   thiosulfate(2-) [extracellular space] <=> thiosulfate(2-) [periplasm]

1134. thiosulfate transport via ABC system, periplasmatic (TSULabcpp), EC 3.6.3.25
   ATP [cytosol] + H2O [cytosol] + thiosulfate(2-) [periplasm] => ADP [cytosol] + H+ [cytosol] + phosphate [cytosol] + thiosulfate(2-) [cytosol]

1135. tetradecanoate (n-C14:0) diffusion extracellular to periplasm (TTDCAtex)
   tetradecanoate (n-C14:0) [extracellular space] <=> tetradecanoate (n-C14:0) [periplasm]

1136. Tetradecanoate transport via proton symport, periplasmatic (TTDCAt2pp)
   H+ [periplasm] + tetradecanoate (n-C14:0) [periplasm] => H+ [cytosol] + tetradecanoate (n-C14:0) [cytosol]

1137. L-tyrosine diffusion extracellular to periplasm (TYR_Ltex)
   L-tyrosine [extracellular space] <=> L-tyrosine [periplasm]

1138. L-tyrosine reversible transport via proton symport, periplasmatic (TYRt2rpp)
   H+ [periplasm] + L-tyrosine [periplasm] <=> H+ [cytosol] + L-tyrosine [cytosol]

1139. uracil diffusion extracellular to periplasm (URAtex)
   uracil [extracellular space] <=> uracil [periplasm]

1140. uracil transport in via proton symport, periplasmatic (URAt2pp)
   H+ [periplasm] + uracil [periplasm] => H+ [cytosol] + uracil [cytosol]

1141. Uridine diffusion extracellular to periplasm (URItex)
   Uridine [extracellular space] <=> Uridine [periplasm]

1142. Uridine Transport in via Proton Symport Reversible, periplasmatic (URIt2rpp)
   H+ [periplasm] + Uridine [periplasm] <=> H+ [cytosol] + Uridine [cytosol]

1143. Uridine Transport in via Sodium Symport, periplasmatic (URIt4pp)
   Sodium [periplasm] + Uridine [periplasm] => Sodium [cytosol] + Uridine [cytosol]

1144. L-valine diffusion extracellular to periplasm (VAL_Ltex)
   L-valine [extracellular space] <=> L-valine [periplasm]

1145. L-valine transport via ABC system, periplasmatic (VALabcpp)
   ATP [cytosol] + H2O [cytosol] + L-valine [periplasm] => ADP [cytosol] + H+ [cytosol] + phosphate [cytosol] + L-valine [cytosol]

1146. L-valine reversible transport via proton symport, periplasmatic (VALt2rpp)
   H+ [periplasm] + L-valine [periplasm] <=> H+ [cytosol] + L-valine [cytosol]

1147. Xanthine diffusion extracellular to periplasm (XANtex)
   Xanthine [extracellular space] <=> Xanthine [periplasm]

1148. xanthine transport in via proton symport, periplasmatic (XANt2pp)
   H+ [periplasm] + Xanthine [periplasm] => H+ [cytosol] + Xanthine [cytosol]

1149. xanthosine diffusion extracellular to periplasm (XTSNtex)
   xanthosine [extracellular space] <=> xanthosine [periplasm]

1150. Xanthosine transport via proton symport (periplasm), periplasmatic (XTSNt2rpp)
   H+ [periplasm] + xanthosine [periplasm] <=> H+ [cytosol] + xanthosine [cytosol]

1151. aldehydo-D-xylose diffusion extracellular to periplasm (XYL_Dtex)
   aldehydo-D-xylose [extracellular space] <=> aldehydo-D-xylose [periplasm]

1152. D-xylose transport via ABC system, periplasmatic (XYLabcpp)
   ATP [cytosol] + H2O [cytosol] + aldehydo-D-xylose [periplasm] => ADP [cytosol] + H+ [cytosol] + phosphate [cytosol] + aldehydo-D-xylose [cytosol]

1153. D-Xylose Reversible Transport, periplasmatic (XYLtpp)
   aldehydo-D-xylose [periplasm] <=> aldehydo-D-xylose [cytosol]

1154. Zinc diffusion extracellular to periplasm (ZN2tex)
   Zinc [extracellular space] <=> Zinc [periplasm]

1155. zinc transport via ABC system, periplasmatic (ZNabcpp), EC 3.6.3.5
   ATP [cytosol] + H2O [cytosol] + Zinc [periplasm] => ADP [cytosol] + H+ [cytosol] + phosphate [cytosol] + Zinc [cytosol]